Model Exported from COBRA Toolbox (emilpaulitz/PCM): Redox cofactors
Organism: an organism or community that the file does not name
3 reactions and 2 genes.

- NADH + H+, proton + Plastoquinone-9 -> NAD+ + Plastoquinol-9 in the chloroplast. Alternative NAD(P)H-ubiquinone oxidoreductase C1 (EC 1.6.5.9), encoded by ATSah_0_5G17450.
- O2, oxygen + 2 Plastoquinol-9 -> 2 H2O, water + 2 Plastoquinone-9 in the chloroplast. Alternative NAD(P)H-ubiquinone oxidoreductase C1 (EC 1.10.3.11), encoded by ATSah_0_4G30570.
- NADPH + H+, proton + Plastoquinone-9 -> NADP+ + Plastoquinol-9 in the chloroplast. Alternative NAD(P)H-ubiquinone oxidoreductase C1 (EC 1.6.5.9), encoded by ATSah_0_5G17450.